Organism: Mus musculus
Category: Metabolic

## Summary
A triglyceride (TG, triacylglycerol, TAG, or triacylglyceride) is an ester derived from glycerol and three fatty acids. Triglycerides are the main constituents of body fat in humans and other animals, as well as vegetable fat. They are also present in the blood to enable the bidirectional transference of adipose fat and blood glucose from the liver, and are a major component of human skin oils (Wikipedia). De novo biosynthesis of triglycerides is also known as the phosphatidic acid pathway, and it is mainly associated with the liver and adipose tissue. All membrane-localized enzymes are coloured dark green in the image. First, dihydroxyacetone phosphate (or glycerone phosphate) from glycolysis is used by the cytosolic enzyme glycerol-3-phosphate dehydrogenase [NAD(+)] to synthesize sn-glycerol 3-phosphate. Second, the mitochondrial outer membrane enzyme glycerol-3-phosphate acyltransferase esterifies an acyl-group to the sn-1 position of sn-glycerol 3-phosphate to form 1-acyl-sn-glycerol 3-phosphate (lysophosphatidic acid or LPA). The next three steps are localized to the endoplasmic reticulum membrane. The enzyme 1-acyl-sn-glycerol-3-phosphate acyltransferase converts LPA into phosphatidic acid (1,2-diacyl-sn-glycerol 3-phosphate) by esterifying an acyl-group to the sn-2 position of the glycerol backbone. Next, magnesium-dependent phosphatidate phosphatase catalyzes the conversion of phosphatidic acid into diacylglycerol. Last, the enzyme diacylglycerol O-acyltransferase synthesizes triacylglycerol from diacylglycerol and a fatty acyl-CoA.

## Proteins
Diacylglycerol O-acyltransferase 1 (Dgat1, Q9Z2A7); Glycerol-3-phosphate acyltransferase 1, mitochondrial (Gpam, Q61586); Phosphatidate phosphatase LPIN1 (Lpin1, Q91ZP3); 1-acyl-sn-glycerol-3-phosphate acyltransferase beta (Agpat2, Q8K3K7); Glycerol-3-phosphate dehydrogenase [NAD(+)], cytoplasmic (Gpd1, P13707)

## Metabolites
Coenzyme A; DG(16:0/24:1(15Z)/0:0); Dihydroxyacetone phosphate; Glycerol 3-phosphate; Hydrogen Ion; LPA(16:0/0:0); NAD; NADH; Nervonoyl-CoA; PA(16:0/24:1(15Z)); Palmityl-CoA; Phosphate; TG(16:0/24:1(15Z)/24:1(15Z)); Water

## Reactions
1. NADH + Dihydroxyacetone phosphate + Hydrogen Ion => NAD + Glycerol 3-phosphate; catalyst: Glycerol-3-phosphate dehydrogenase [NAD(+)], cytoplasmic (Gpd1)
2. Palmityl-CoA + Glycerol 3-phosphate => Coenzyme A + LPA(16:0/0:0); catalyst: Glycerol-3-phosphate acyltransferase 1, mitochondrial (Gpam)
3. Transport: LPA(16:0/0:0) [Mitochondrial Outer Membrane] => LPA(16:0/0:0) [Endoplasmic Reticulum Membrane]
4. Nervonoyl-CoA + LPA(16:0/0:0) => Coenzyme A + PA(16:0/24:1(15Z)); catalyst: 1-acyl-sn-glycerol-3-phosphate acyltransferase beta (Agpat2)
5. Water + PA(16:0/24:1(15Z)) => DG(16:0/24:1(15Z)/0:0) + Phosphate; catalyst: Phosphatidate phosphatase LPIN1 (Lpin1)
6. Nervonoyl-CoA + DG(16:0/24:1(15Z)/0:0) => Coenzyme A + TG(16:0/24:1(15Z)/24:1(15Z)); catalyst: Diacylglycerol O-acyltransferase 1 (Dgat1)

## Linked pathways
Glycolysis via Dihydroxyacetone phosphate

Pathway: De Novo Triacylglycerol Biosynthesis TG(16:0/24:1(15Z)/24:1(15Z)) (SMP0065471, PW066481)